One subsystem of SRR9205836.asm1 (Gibbons-Lab/2021_microbiome_course_data), a genome-scale metabolic model of an organism or community that the file does not name: 10 reactions and 5 genes.
The model file names no subsystems; reactions are grouped by the subsystem or pathway that their identifiers have in BiGG, VMH, KEGG or MetaCyc, so a group may be only a fragment of its pathway.

1. 3-Methyl-2-oxopentanoate:lipoamide oxidoreductase(decarboxylating and acceptor-2-methylpropanoylating), EC 1.2.4.4
   (S)-3-Methyl-2-oxopentanoate + H+ + Lipoamide -> S-(2-Methylbutanoyl)-dihydrolipoamide + CO2  (cytosol)
   Genes: k141_27_69

2. S-2-methylbutanoyl-CoA enzyme N6-dihydrolipoyllysine
   S-(2-Methylbutanoyl)-dihydrolipoamide + Coenzyme A <-> 2-Methylbutanoyl-CoA + Dihydrolipoamide  (cytosol)
   Genes: k141_27_68

3. 2-methylpropanoyl-CoA enzyme N6-dihydrolipoyllysine
   Dihydrolipoamide + Isobutyryl-CoA <-> S-(2-Methylpropanoyl)-dihydrolipoamide + Coenzyme A + H+  (cytosol)
   Genes: k141_27_68

4. Alkaline phosphatase
   Dihydroxyacetone phosphate + H2O -> Dihydroxyacetone + Phosphate  (cytosol)
   Genes: k141_44_293

5. BKDA2
   3-Methyl-2-oxobutanoate + Lipoamide -> S-(2-Methylpropanoyl)-dihydrolipoamide + CO2  (cytosol)
   Genes: k141_27_69

6. Glycerophosphodiester phosphodiesterase (Glycerophosphocholine)
   Sn-Glycero-3-phosphocholine + H2O -> Choline + Glycerol 3-phosphate + H+  (extracellular space)
   Genes: k141_11_70

7. Glycerophosphodiester phosphodiesterase (Glycerophosphoethanolamine)
   Glycerophosphoglycerol + H2O -> Glycerol 3-phosphate + Glycerol + H+  (extracellular space)
   Genes: k141_11_70

8. Glycerophosphodiester phosphodiesterase (Glycerophosphoserine)
   Glycerophosphoserine + H2O -> Glycerol 3-phosphate + H+ + L-Serine  (extracellular space)
   Genes: k141_11_70

9. Glycerophosphodiester phosphodiesterase (Glycerophosphoglycerol)
   Glycerophosphoglycerol [extracellular space] + H2O [cytosol] -> Glycerol 3-phosphate [cytosol] + Glycerol [cytosol] + H+ [cytosol]
   Genes: k141_11_70

10. NAD diphosphatase, peroxisomal
   H2O + Nicotinamide adenine dinucleotide <-> AMP + NMN + 2 H+  (cytosol)
   Genes: k141_41_712

Genes: k141_27_69, k141_44_293, k141_27_68, k141_11_70, k141_41_712

Subsystem: Lipid Metabolism